AGORA 1.03 Pseudomonas fluorescens PfO-1: Starch and sucrose metabolism
Organism: Pseudomonas fluorescens PfO-1
12 reactions and 7 genes.

- cellobiose + H2O <-> 2 beta D-glucose in the cytosol. 1,4-beta-D-Glucan glucohydrolase, reversible, encoded by g.353.peg.5363.
- H2O + Sucrose 6-phosphate -> D-Fructose + D-Glucose 6-phosphate in the cytosol. beta-fructofuranosidase (EC 3.2.1.26), no gene assigned.
- ADP alpha-D-glucoside(2-) -> ADP + Glycogen + H+ in the cytosol. glycogen synthase (ADPGlc) (EC 2.4.1.21), encoded by g.353.peg.2410.
- Glycogen + phosphate -> D-Glucose 1-phosphate in the cytosol. glycogen phosphorylase, encoded by g.353.peg.1157.
- CTP + D-Glucose 1-phosphate + H+ <-> CDPglucose + Diphosphate in the cytosol. Glucose-1-phosphate cytidylyltransferase (EC 2.7.7.33), encoded by g.353.peg.846.
- 2 D-Glucose 1-phosphate + H+ <-> Alpha-D-Glucose 1,6-bisphosphate + D-glucose in the cytosol. D Glucose 1 phosphate D glucose 1 phosphate 6 phosphotransferase, encoded by g.353.peg.2414.
- Trehalose <-> Maltose in the cytosol. maltose trehalose isomerase (EC 5.4.99.16), encoded by g.353.peg.2660.
- Maltose + maltotriose -> D-glucose + Maltotetraose in the cytosol. Amylomaltase (maltotriose) (EC 2.4.1.25), encoded by g.353.peg.1999.
- Maltose + Maltotetraose -> D-glucose + maltopentaose in the cytosol. Amylomaltase (maltotetraose) (EC 2.4.1.25), encoded by g.353.peg.1999.
- Maltose + maltopentaose -> D-glucose + Maltohexaose in the cytosol. Amylomaltase (maltopentaose) (EC 2.4.1.25), encoded by g.353.peg.1999.
- Maltose + Maltohexaose -> D-glucose + maltoheptaose in the cytosol. Amylomaltase (maltohexaose) (EC 2.4.1.25), encoded by g.353.peg.1999.
- H2O + alpha,alpha-Trehalose 6-phosphate -> D-Glucose 6-phosphate + D-glucose in the cytosol. trehalose-6-phosphate hydrolase (EC 3.2.1.122, 3.2.1.93), no gene assigned.

Genes: g.353.peg.1999, g.353.peg.5363, g.353.peg.846, g.353.peg.2414, g.353.peg.1157, g.353.peg.2410, g.353.peg.2660